Cardiolipin Biosynthesis CL(a-13:0/i-14:0/i-18:0/i-14:0)[rac] (SMP0389561)

Organism: Homo sapiens
Category: Metabolite Pathway / Metabolic

Description:
Cardiolipin (CL) is an important component of the inner mitochondrial membrane where it constitutes about 20% of the total lipid composition. It is essential for the optimal function of numerous enzymes that are involved in mitochondrial energy metabolism (Wikipedia). Cardiolipin biosynthesis occurs mainly in the mitochondria, but there also exists an alternative synthesis route for CDP-diacylglycerol that takes place in the endoplasmic reticulum. This second route may supplement this pathway. All membrane-localized enzymes are coloured dark green in the image. First, dihydroxyacetone phosphate (or glycerone phosphate) from glycolysis is used by the cytosolic enzyme glycerol-3-phosphate dehydrogenase [NAD(+)] to synthesize sn-glycerol 3-phosphate. Second, the mitochondrial outer membrane enzyme glycerol-3-phosphate acyltransferase esterifies an acyl-group to the sn-1 position of sn-glycerol 3-phosphate to form 1-acyl-sn-glycerol 3-phosphate (lysophosphatidic acid or LPA). Third, the enzyme 1-acyl-sn-glycerol-3-phosphate acyltransferase converts LPA into phosphatidic acid (PA or 1,2-diacyl-sn-glycerol 3-phosphate) by esterifying an acyl-group to the sn-2 position of the glycerol backbone. PA is then transferred to the inner mitochondrial membrane to continue cardiolipin synthesis. Fourth, magnesium-dependent phosphatidate cytidylyltransferase catalyzes the conversion of PA into CDP-diacylglycerol. Fifth, CDP-diacylglycerol--glycerol-3-phosphate 3-phosphatidyltransferase synthesizes phosphatidylglycerophosphate (PGP). Sixth, phosphatidylglycerophosphatase and protein-tyrosine phosphatase dephosphorylates PGP to form phosphatidylglycerol (PG). Last, cardiolipin synthase catalyzes the synthesis of cardiolipin by transferring a phosphatidyl group from a second CDP-diacylglycerol to PG. It requires a divalent metal cation cofactor.

Proteins:
Glycerol-3-phosphate dehydrogenase [NAD(+)], cytoplasmic (GPD1, P21695); 1-Acyl-sn-glycerol-3-phosphate acyltransferase epsilon (AGPAT5, Q9NUQ2); Phosphatidate cytidylyltransferase 2 (CDS2, O95674); CDP-diacylglycerol--glycerol-3-phosphate 3-phosphatidyltransferase, mitochondrial (PGS1, Q32NB8); Phosphatidylglycerophosphatase and protein-tyrosine phosphatase 1 (PTPMT1, Q8WUK0); Cardiolipin synthase (CRLS1, Q9UJA2); Glycerol-3-phosphate acyltransferase

Genes in the diagram:
GPAM

Metabolites:
Anteisotridecanoyl-CoA; CDP-DG(a-13:0/i-14:0); CDP-DG(i-18:0/i-14:0); Coenzyme A; Cytidine monophosphate; Cytidine triphosphate; Dihydroxyacetone phosphate; Glycerol 3-phosphate; Hydrogen Ion; Isotetradecanoyl-CoA; LysoPA(a-13:0/0:0); NAD; NADH; PA(a-13:0/i-14:0); PG(16:0/16:0); PGP(a-13:0/i-14:0); Phosphate; Pyrophosphate; Water

Reactions among these elements:
1. Dihydroxyacetone phosphate + NADH => Glycerol 3-phosphate + NAD; catalyst: Glycerol-3-phosphate dehydrogenase [NAD(+)], cytoplasmic (GPD1)
2. Anteisotridecanoyl-CoA + Glycerol 3-phosphate => Coenzyme A + LysoPA(a-13:0/0:0); catalyst: Glycerol-3-phosphate acyltransferase (GPAM)
3. LysoPA(a-13:0/0:0) + Isotetradecanoyl-CoA => PA(a-13:0/i-14:0) + Coenzyme A; catalyst: 1-Acyl-sn-glycerol-3-phosphate acyltransferase epsilon (AGPAT5)
4. Cytidine triphosphate + PA(a-13:0/i-14:0) => Pyrophosphate + CDP-DG(a-13:0/i-14:0); catalyst: Phosphatidate cytidylyltransferase 2 (CDS2)
5. CDP-DG(a-13:0/i-14:0) + Glycerol 3-phosphate => PGP(a-13:0/i-14:0) + Cytidine monophosphate; catalyst: CDP-diacylglycerol--glycerol-3-phosphate 3-phosphatidyltransferase, mitochondrial (PGS1)

References:
PMID 16678169, PMID 21173190, PMID 22409430, PMID 16460752, PMID 24549054, PMID 7772607, PMID 14702039, PMID 17974005